A KEGG organism pathway
Organism: Francisella tularensis subsp. holarctica VT68 (Prokaryotes > Bacteria > other Gammaproteobacteria > Francisella)
Projected from a reference pathway through KEGG orthologs, so not all of it need apply to this organism.

[Interactions and regulation (reference wiring, genes placed by orthology)]
  CH67_1043 [iscS] activates CH67_261 [TST].
  tusE activates trmU by binding.

[Genes]
  CH67_1043: beta-eliminating lyase family protein [K04487; EC 2.8.1.7]
  CH67_261: rhodanese-like domain protein [K01011; EC 2.8.1.1, 2.8.1.2]
  tusE (CH67_2008): sulfur relay, TusE/DsrC/DsvC family protein [K11179; EC 2.8.1.-]
  trmU (CH67_328): tRNA (5-methylaminomethyl-2-thiouridylate)-methyltransferase [K00566; EC 2.8.1.13]

The pathway described above: Sulfur relay system - Francisella tularensis subsp. holarctica VT68
KEGG pathway ftv04122
Class: Genetic Information Processing > Folding, sorting and degradation
